SRR9275227.asm1 (Gibbons-Lab/2021_microbiome_course_data): Cofactor and Prosthetic Group Biosynthesis
Organism: an organism or community that the file does not name
104 reactions and 71 genes.
The model file names no subsystems; reactions are grouped by the subsystem or pathway that their identifiers have in BiGG, VMH, KEGG or MetaCyc, so a group may be only a fragment of its pathway.

1. 4-amino-4-deoxychorismate synthase (ADCS), EC 2.6.1.85
   Chorismate + L-Glutamine -> 4-amino-4-deoxychorismate + L-Glutamate  (cytosol)
   Genes: k141_12_15 or k141_15_8 or (k141_12_15 and k141_15_8)

2. 4-aminobenzoate synthase (ADCL), EC 4.1.3.38
   4-amino-4-deoxychorismate -> 4-Aminobenzoate + H+ + Pyruvate  (cytosol)
   Genes: k141_12_15

3. Dihydropteroate synthase (DHPS2), EC 2.5.1.15
   4-Aminobenzoate + 6-hydroxymethyl-dihydropterin pyrophosphate -> Dihydropteroate + Diphosphate  (cytosol)
   Genes: k141_72_162

4. Dihydrofolate synthase (DHFS), EC 6.3.2.12, 6.3.2.17
   ATP + Dihydropteroate + L-Glutamate -> ADP + 7,8-Dihydrofolate + H+ + Phosphate  (cytosol)
   Genes: k141_48_149

5. Dihydrofolate reductase (DHFR), EC 1.5.1.3
   7,8-Dihydrofolate + H+ + NADPH <-> NADP+ + 5,6,7,8-Tetrahydrofolate  (cytosol)
   Genes: k141_72_142 or k141_72_143 or k141_72_162

6. 1-deoxy-D-xylulose 5-phosphate synthase (DXPS), EC 2.2.1.7
   Glyceraldehyde 3-phosphate + H+ + Pyruvate -> CO2 + 1-deoxy-D-xylulose 5-phosphate  (cytosol)
   Genes: k141_38_176

7. 1-deoxy-D-xylulose reductoisomerase (DXPRIi), EC 1.1.1.267
   1-deoxy-D-xylulose 5-phosphate + H+ + NADPH -> 2-C-methyl-D-erythritol 4-phosphate + NADP+  (cytosol)
   Genes: k141_2_128

8. 2-C-methyl-D-erythritol 4-phosphate cytidylyltransferase (MEPCT), EC 2.7.7.60
   2-C-methyl-D-erythritol 4-phosphate + CTP + H+ -> 4-(cytidine 5'-diphospho)-2-C-methyl-D-erythritol + Diphosphate  (cytosol)
   Genes: k141_69_40

9. 4-(cytidine 5'-diphospho)-2-C-methyl-D-erythritol kinase (CDPMEK), EC 2.7.1.148
   4-(cytidine 5'-diphospho)-2-C-methyl-D-erythritol + ATP -> 2-phospho-4-(cytidine 5'-diphospho)-2-C-methyl-D-erythritol + ADP + H+  (cytosol)
   Genes: k141_49_46

10. 2-C-methyl-D-erythritol 2,4-cyclodiphosphate synthase (MECDPS), EC 4.6.1.12
   2-phospho-4-(cytidine 5'-diphospho)-2-C-methyl-D-erythritol -> 2-C-methyl-D-erythritol 2,4-cyclodiphosphate + CMP  (cytosol)
   Genes: k141_38_41

11. 2C-methyl-D-erythritol 2,4 cyclodiphosphate dehydratase (MECDPDH2)
   2-C-methyl-D-erythritol 2,4-cyclodiphosphate + NADH -> 1-hydroxy-2-methyl-2-(E)-butenyl 4-diphosphate + H2O + NAD+  (cytosol)
   Genes: k141_2_129

12. 1-hydroxy-2-methyl-2-(E)-butenyl 4-diphosphate reductase (dmpp) (DMPPS), EC 1.17.1.2
   1-hydroxy-2-methyl-2-(E)-butenyl 4-diphosphate + H+ + NADH -> Dimethylallyl diphosphate + H2O + NAD+  (cytosol)
   Genes: k141_38_36 or k141_48_141

13. Dimethylallyltranstransferase (DMATT), EC 2.5.1.1
   Dimethylallyl diphosphate + Isopentenyl diphosphate -> Geranyl diphosphate + Diphosphate  (cytosol)
   Genes: k141_48_75

14. Geranyltranstransferase (GRTT), EC 2.5.1.10
   Geranyl diphosphate + Isopentenyl diphosphate -> Farnesyl diphosphate + Diphosphate  (cytosol)
   Genes: k141_2_132 or k141_48_75

15. Octaprenyl pyrophosphate synthase (OCTDPS), EC 2.5.1.90
   Farnesyl diphosphate + 5 Isopentenyl diphosphate -> All-trans-Octaprenyl diphosphate + 5 Diphosphate  (cytosol)
   Genes: k141_48_75

16. 1,4-dihydroxy-2-naphthoate octaprenyltransferase (DHNAOT)
   1,4-Dihydroxy-2-naphthoate + All-trans-Octaprenyl diphosphate -> 2-Demethylmenaquinone 8 + CO2 + H+ + Diphosphate  (cytosol)
   Genes: k141_72_131

17. S-adenosylmethione:2-demethylmenaquinone methyltransferase (AMMQT8_2)
   2-Demethylmenaquinone 8 + S-Adenosyl-L-methionine -> S-Adenosyl-L-homocysteine + H+ + Menaquinone 8  (cytosol)

18. L-aspartate oxidase (ASPO4)
   L-Aspartate + Menaquinone 8 -> H+ + Iminoaspartate + Menaquinol 8  (cytosol)
   Genes: k141_48_126

19. Quinolinate synthase (QULNS), EC 2.5.1.72
   Dihydroxyacetone phosphate + Iminoaspartate -> 2 H2O + Phosphate + Quinolinate  (cytosol)
   Genes: k141_48_127

20. Nicotinate-nucleotide diphosphorylase (carboxylating) (NNDPR), EC 2.4.2.19
   2 H+ + 5-Phospho-alpha-D-ribose 1-diphosphate + Quinolinate -> CO2 + Nicotinate D-ribonucleotide + Diphosphate  (cytosol)
   Genes: k141_48_125

21. 1,4-dihydroxy-2-naphthoate octaprenyltransferase (DHNAOT4), EC 2.5.1.74
   1,4-Dihydroxy-2-naphthoate + H+ + All-trans-Octaprenyl diphosphate -> 2-Demethylmenaquinol 8 + CO2 + Diphosphate  (cytosol)
   Genes: k141_72_131

22. Hydroxybenzoate octaprenyltransferase (HBZOPT), EC 2.5.1.39
   4-Hydroxybenzoate + All-trans-Octaprenyl diphosphate -> 3-Octaprenyl-4-hydroxybenzoate + Diphosphate  (cytosol)

23. Octaprenyl-hydroxybenzoate decarboxylase (OPHBDC), EC 4.1.1.98
   3-Octaprenyl-4-hydroxybenzoate + H+ -> 2-Octaprenylphenol + CO2  (cytosol)

24. 2-Octaprenylphenol hydroxylase (OPHHX)
   2-Octaprenylphenol + 0.5 O2 -> 2-Octaprenyl-6-hydroxyphenol  (cytosol)
   Genes: k141_19_86

25. Undecaprenyl diphosphate synthase (UDCPDPS), EC 2.5.1.31
   Farnesyl diphosphate + 8 Isopentenyl diphosphate + H+ -> 8 Diphosphate + Undecaprenyl diphosphate  (cytosol)
   Genes: k141_2_132

26. 1-hydroxy-2-methyl-2-(E)-butenyl 4-diphosphate reductase (ipdp) (IPDPS), EC 1.17.1.2
   1-hydroxy-2-methyl-2-(E)-butenyl 4-diphosphate + H+ + NADH -> H2O + Isopentenyl diphosphate + NAD+  (cytosol)
   Genes: k141_38_36 or k141_48_141

27. Thiazole phosphate synthesis (THZPSN)
   ATP + L-Cysteine + 1-deoxy-D-xylulose 5-phosphate + L-Tyrosine -> 4-Hydroxy-benzyl alcohol + 4-Methyl-5-(2-phosphoethyl)-thiazole + L-Alanine + AMP + CO2 + H2O + H+ + Diphosphate  (cytosol)
   Genes: k141_38_96 or k141_38_97 or k141_48_124 or (k141_38_96 and k141_38_97) or (k141_38_96 and k141_48_124) or (k141_38_97 and k141_48_124) or (k141_38_96 and k141_38_97 and k141_48_124)

28. Thiamine-phosphate diphosphorylase (TMPPP), EC 2.5.1.3
   2-Methyl-4-amino-5-hydroxymethylpyrimidine diphosphate + 4-Methyl-5-(2-phosphoethyl)-thiazole + H+ -> Diphosphate + Thiamin monophosphate  (cytosol)
   Genes: k141_2_144 or k141_2_146

29. Thiamine-phosphate kinase (TMPK), EC 2.7.4.16
   ATP + Thiamin monophosphate -> ADP + Thiamine diphosphate  (cytosol)

30. Thiamin pyrophosphatase (TDP), EC 3.6.1.-, 3.6.1.15
   H2O + Thiamine diphosphate -> H+ + Phosphate + Thiamin monophosphate  (cytosol)
   Genes: k141_73_33

31. Alanine transaminase (ALATA_L2)
   L-Alanine + Pyridoxal 5'-phosphate -> Pyridoxamine 5'-phosphate + Pyruvate  (cytosol)
   Genes: k141_38_75

32. Hypothetical enyme (HYPOE), EC 3.1.3.74
   H2O + Pyridoxamine 5'-phosphate -> Phosphate + Pyridoxamine  (cytosol)

33. Pyridoxamine kinase (PYDAMK), EC 2.7.1.35
   ATP + Pyridoxamine -> ADP + H+ + Pyridoxamine 5'-phosphate  (cytosol)
   Genes: k141_20_11

34. Glutamyl-tRNA synthetase (GLUTRS), EC 6.1.1.17, 6.1.1.24
   ATP + L-Glutamate + TRNA (Glu) -> AMP + L-Glutamyl-tRNA(Glu) + Diphosphate  (cytosol)
   Genes: k141_41_2

35. Glutamyl-tRNA reductase (GLUTRR), EC 1.2.1.70
   L-Glutamyl-tRNA(Glu) + H+ + NADPH -> L-Glutamate 1-semialdehyde + NADP+ + TRNA (Glu)  (cytosol)

36. Glutamate-1-semialdehyde aminotransferase (G1SAT), EC 5.4.3.8
   L-Glutamate 1-semialdehyde <-> 5-Amino-4-oxopentanoate  (cytosol)
   Genes: k141_49_14

37. Porphobilinogen synthase (PPBNGS), EC 4.2.1.24
   2 5-Amino-4-oxopentanoate -> 2 H2O + H+ + Porphobilinogen  (cytosol)

38. Pyridoxal 5-phosphate synthase (PYDXS), EC 4.3.3.6
   Glyceraldehyde 3-phosphate + L-Glutamine + D-Ribulose 5-phosphate <-> L-Glutamate + 3 H2O + H+ + Phosphate + Pyridoxal 5'-phosphate  (cytosol)
   Genes: k141_38_189 or (k141_38_188 and k141_38_189)

39. D-alanine transaminase (ALATA_D2)
   D-Alanine + Pyridoxal 5'-phosphate -> Pyridoxamine 5'-phosphate + Pyruvate  (cytosol)
   Genes: k141_38_75

40. Pyridoxal 5-phosphate phosphatase (PYDXPP), EC 3.1.3.74
   H2O + Pyridoxal 5'-phosphate -> Phosphate + Pyridoxal  (cytosol)
   Genes: k141_70_62

41. 4-amino-2-methyl-5-phosphomethylpyrimidine synthetase (AMPMS2)
   5-amino-1-(5-phospho-D-ribosyl)imidazole + H2O + NAD+ -> 4-Amino-2-methyl-5-phosphomethylpyrimidine + 2 Formate + 3 H+ + NADH  (cytosol)
   Genes: k141_2_146

42. Phosphomethylpyrimidine kinase (PMPK), EC 2.7.4.7
   4-Amino-2-methyl-5-phosphomethylpyrimidine + ATP -> 2-Methyl-4-amino-5-hydroxymethylpyrimidine diphosphate + ADP  (cytosol)
   Genes: k141_20_11 or k141_2_144

43. 5-amino-6-(5-phosphoribosylamino)uracil reductase (APRAUR), EC 1.1.1.193
   5-Amino-6-(5'-phosphoribosylamino)uracil + H+ + NADPH -> 5-Amino-6-(5'-phosphoribitylamino)uracil + NADP+  (cytosol)
   Genes: k141_3_18

44. Pyrimidine phosphatase (PMDPHT), EC 3.1.3.-, 3.1.3.104
   5-Amino-6-(5'-phosphoribitylamino)uracil + H2O -> 4-(1-D-Ribitylamino)-5-aminouracil + Phosphate  (cytosol)

45. Riboflavin synthase (RBFSa), EC 2.5.1.78, 2.5.1.9
   4-(1-D-Ribitylamino)-5-aminouracil + 3,4-dihydroxy-2-butanone 4-phosphate -> 6,7-Dimethyl-8-(1-D-ribityl)lumazine + 2 H2O + Phosphate  (cytosol)

46. Riboflavin synthase (RBFSb), EC 2.5.1.9
   2 6,7-Dimethyl-8-(1-D-ribityl)lumazine -> 4-(1-D-Ribitylamino)-5-aminouracil + Riboflavin C17H20N4O6  (cytosol)

47. Riboflavin kinase (RBFK), EC 2.7.1.26
   ATP + Riboflavin C17H20N4O6 -> ADP + FMN C17H19N4O9P + H+  (cytosol)
   Genes: k141_72_99

48. FMN adenylyltransferase (FMNAT), EC 2.7.7.2
   ATP + FMN C17H19N4O9P + H+ -> FAD + Diphosphate  (cytosol)
   Genes: k141_72_99

49. FMN reductase (FMNRx), EC 1.5.1.-, 1.5.1.36, 1.5.1.39, 1.5.1.41, 1.5.1.42
   FMN C17H19N4O9P + H+ + NADH -> Reduced FMN + NAD+  (cytosol)

50. L-aspartate oxidase (ASPO3)
   L-Aspartate + Ubiquinone-8 -> H+ + Iminoaspartate + Ubiquinol-8  (cytosol)
   Genes: k141_48_126

51. L-aspartate oxidase (ASPO5), EC 1.5.99
   L-Aspartate + Fumarate -> H+ + Iminoaspartate + Succinate  (cytosol)
   Genes: k141_48_126

52. L-aspartate oxidase (ASPO6), EC 1.4.3.16
   L-Aspartate + O2 -> Hydrogen peroxide + H+ + Iminoaspartate  (cytosol)
   Genes: k141_48_126

53. 3,4-Dihydroxy-2-butanone-4-phosphate synthase (DB4PS), EC 4.1.99.12
   D-Ribulose 5-phosphate -> 3,4-dihydroxy-2-butanone 4-phosphate + Formate  (cytosol)

54. 1-Deoxy-D-xylulose kinase (DXYLK), EC 2.7.1
   ATP + 1-deoxy-D-xylulose -> ADP + 1-deoxy-D-xylulose 5-phosphate + H+  (cytosol)
   Genes: k141_72_193

55. Erythrose 4-phosphate dehydrogenase (E4PD), EC 1.2.1.72
   D-Erythrose 4-phosphate + H2O + NAD+ <-> 4-Phospho-D-erythronate + 2 H+ + NADH  (cytosol)
   Genes: k141_48_139

56. Erythronate 4-phosphate (4per) dehydrogenase (PERD), EC 1.1.1.290
   4-Phospho-D-erythronate + NAD+ <-> H+ + NADH + 2-Oxo-3-hydroxy-4-phosphobutanoate  (cytosol)
   Genes: k141_37_24

57. R01195 (FPRA)
   Reduced ferredoxin + H+ + NADP+ -> Oxidized ferredoxin + NADPH  (cytosol)
   Genes: k141_41_77

58. GDP diphosphokinase (GDPDPK), EC 2.7.6.5
   ATP + GDP -> AMP + H+ + Guanosine 3',5'-bis(diphosphate)  (cytosol)
   Genes: k141_48_62 or k141_48_96

59. Guanosine-3',5'-bis(diphosphate) 3'-diphosphatase (PPGPPDP), EC 3.1.7.2
   H2O + Guanosine 3',5'-bis(diphosphate) -> GDP + Diphosphate  (cytosol)
   Genes: k141_48_62 or k141_48_96

60. Glutathione oxidoreductase (GTHOr), EC 1.8.1.7
   Oxidized glutathione + H+ + NADPH <-> 2 Reduced glutathione + NADP+  (cytosol)
   Genes: k141_72_105

61. Glutathione hydralase (periplasmic) (GTHRDHpp), EC 3.4.19.13
   Reduced glutathione + H2O -> Cys Gly + L-Glutamate  (periplasm)

62. GTP cyclohydrolase I (GTPCI), EC 3.5.4.16
   GTP + H2O -> 2-Amino-4-hydroxy-6-(erythro-1,2,3-trihydroxypropyl)dihydropteridine triphosphate + Formate + H+  (cytosol)
   Genes: k141_72_161

63. Dihydroneopterin triphosphate pyrophosphatase (DNTPPA), EC 3.6.1.67
   2-Amino-4-hydroxy-6-(erythro-1,2,3-trihydroxypropyl)dihydropteridine triphosphate + H2O -> Dihydroneopterin monophosphate + H+ + Diphosphate  (cytosol)
   Genes: k141_19_68 or k141_25_57 or k141_3_24

64. Dihydroneopterin monophosphate dephosphorylase (DNMPPA), EC 3.6.1.-
   Dihydroneopterin monophosphate + H2O -> Dihydroneopterin + Phosphate  (cytosol)
   Genes: k141_19_68 or k141_25_57 or k141_3_24

65. Dihydroneopterin aldolase reversible (DHNPA2r), EC 4.1.2.25
   Dihydroneopterin <-> 6-hydroxymethyl dihydropterin + Glycolaldehyde  (cytosol)
   Genes: k141_72_163

66. 6-hydroxymethyl-dihydropterin pyrophosphokinase (HPPK2), EC 2.7.6.3
   6-hydroxymethyl dihydropterin + ATP -> 6-hydroxymethyl-dihydropterin pyrophosphate + AMP + H+  (cytosol)
   Genes: k141_72_163

67. GTP diphosphokinase (GTPDPK), EC 2.7.6.5
   ATP + GTP -> AMP + Guanosine 3'-diphosphate 5'-triphosphate + H+  (cytosol)
   Genes: k141_48_62 or k141_48_96

68. Guanosine 3'-diphosphate 5'-triphosphate 3'-diphosphatase (GDPTPDP), EC 3.1.7.2
   Guanosine 3'-diphosphate 5'-triphosphate + H2O -> GTP + Diphosphate  (cytosol)
   Genes: k141_48_62

69. Guanosine-5'-triphosphate,3'-diphosphate diphosphatase (GTPDPDP), EC 3.6.1.11, 3.6.1.40
   Guanosine 3'-diphosphate 5'-triphosphate + H2O -> H+ + Phosphate + Guanosine 3',5'-bis(diphosphate)  (cytosol)
   Genes: k141_38_62 or k141_66_16

70. Hydroxyethylthiazole kinase (HETZK), EC 2.7.1.50
   4-Methyl-5-(2-hydroxyethyl)-thiazole + ATP -> 4-Methyl-5-(2-phosphoethyl)-thiazole + ADP + H+  (cytosol)
   Genes: k141_2_147

71. Hydroxymethylpyrimidine kinase (ATP) (HMPK1), EC 2.7.1.49
   4-Amino-5-hydroxymethyl-2-methylpyrimidine + ATP -> 4-Amino-2-methyl-5-phosphomethylpyrimidine + ADP + H+  (cytosol)
   Genes: k141_2_144

72. Isochorismate synthase (ICHORS), EC 5.4.4.2
   Chorismate <-> Isochorismate  (cytosol)

73. Lipoyl-adenylate protein ligase (LIPAMPL)
   Lipoyl-AMP -> AMP + Lipoate (protein bound)  (cytosol)
   Genes: k141_32_21

74. L threonine kinase (LTHRK), EC 2.7.1.177
   ATP + L-Threonine -> ADP + H+ + L-Threonine O-3-phosphate  (cytosol)
   Genes: k141_12_16 or k141_2_10

75. NAD diphosphatase (NADDP), EC 3.6.1.22, 3.6.1.9
   H2O + NAD+ -> AMP + 2 H+ + NMN  (cytosol)
   Genes: k141_2_83 or k141_32_16

76. Nicotinamide-nucleotide adenylyltransferase (NMNAT), EC 2.7.7.1, 2.7.7.18
   ATP + H+ + NMN -> NAD+ + Diphosphate  (cytosol)
   Genes: k141_38_72

77. NMN nucleosidase (NMNN), EC 3.2.2.14
   H2O + NMN -> H+ + Nicotinamide + Alpha-D-Ribose 5-phosphate  (cytosol)
   Genes: k141_66_58

78. PDBL_4
   Dihydroxyacetone phosphate + L-Glutamine + Alpha-D-Ribose 5-phosphate -> L-Glutamate + 3 H2O + H+ + Phosphate + Pyridoxal 5'-phosphate  (cytosol)
   Genes: k141_38_188 and k141_38_189

79. NAD kinase (NADK), EC 2.7.1.23
   ATP + NAD+ -> ADP + H+ + NADP+  (cytosol)
   Genes: k141_38_84

80. NAD synthase (nh3) (NADS1), EC 6.3.1.5, 6.3.5.1
   ATP + Deamino-NAD+ + Ammonium -> AMP + H+ + NAD+ + Diphosphate  (cytosol)
   Genes: k141_0_14

81. Nicotinic acid mononucleotide pyrophosphorylase (NAMNPP), EC 6.3.4.21
   ATP + H2O + Nicotinate + 5-Phospho-alpha-D-ribose 1-diphosphate -> ADP + Nicotinate D-ribonucleotide + Phosphate + Diphosphate  (cytosol)
   Genes: k141_69_1

82. PDBL_3
   Dihydroxyacetone phosphate + L-Glutamine + D-Ribulose 5-phosphate -> L-Glutamate + 3 H2O + H+ + Phosphate + Pyridoxal 5'-phosphate  (cytosol)
   Genes: k141_38_188 and k141_38_189

83. Phosphopantothenoylcysteine decarboxylase (PPCDC), EC 4.1.1.36
   N-((R)-4-Phosphopantothenoyl)-L-cysteine + H+ -> CO2 + Pantetheine 4'-phosphate  (cytosol)

84. Pantetheine-phosphate adenylyltransferase (PTPATi), EC 2.7.7.3
   ATP + H+ + Pantetheine 4'-phosphate -> Dephospho-CoA + Diphosphate  (cytosol)
   Genes: k141_69_6

85. Dephospho-CoA kinase (DPCOAK), EC 2.7.1.24
   ATP + Dephospho-CoA -> ADP + CoA + H+  (cytosol)
   Genes: k141_38_35

86. O-succinylbenzoate-CoA synthase (SUCBZS), EC 4.2.1.113
   2-Succinyl-6-hydroxy-2,4-cyclohexadiene-1-carboxylate -> H2O + O-Succinylbenzoate  (cytosol)

87. O-succinylbenzoate-CoA ligase (SUCBZL), EC 6.2.1.26
   ATP + CoA + O-Succinylbenzoate -> AMP + Diphosphate + O-Succinylbenzoyl-CoA  (cytosol)
   Genes: k141_45_82

88. Naphthoate synthase (NPHS), EC 4.1.3.36
   O-Succinylbenzoyl-CoA -> CoA + 1,4-Dihydroxy-2-naphthoate  (cytosol)

89. Tyrosine lyase (TYRL), EC 4.1.99.19
   S-Adenosyl-L-methionine + NADPH + L-Tyrosine -> P-Cresol + 5'-Deoxyadenosine + Dehydroglycine + H+ + L-Methionine + NADP+  (cytosol)
   Genes: k141_38_97

90. 5'-deoxyadenosine nuclosidase (5DOAN)
   5'-Deoxyadenosine + H2O -> 5'-deoxyribose + Adenine  (cytosol)
   Genes: k141_69_34

91. Uroporphyrinogen-III synthase (UPP3S), EC 4.2.1.75
   Hydroxymethylbilane -> H2O + Uroporphyrinogen III  (cytosol)

92. Uroporphyrinogen decarboxylase (uroporphyrinogen III) (UPPDC1), EC 4.1.1.37
   4 H+ + Uroporphyrinogen III -> 4 CO2 + Coproporphyrinogen III  (cytosol)

93. Coproporphyrinogen oxidase (O2 required) (CPPPGO), EC 1.3.3.3
   Coproporphyrinogen III + 2 H+ + O2 -> 2 CO2 + 2 H2O + Protoporphyrinogen IX  (cytosol)
   Genes: k141_45_93

94. Protoporphyrinogen oxidase (aerobic) (PPPGO), EC 1.3.3.4
   1.5 O2 + Protoporphyrinogen IX -> 3 H2O + Protoporphyrin  (cytosol)

95. Ferrochelatase (FCLT), EC 4.99.1.1
   Fe2+ + Protoporphyrin -> 2 H+ + Protoheme  (cytosol)

96. Oxygen Independent coproporphyrinogen-III oxidase (CPPPGO2), EC 1.3.98.3, 1.3.99.22
   2 S-Adenosyl-L-methionine + Coproporphyrinogen III -> 2 CO2 + 2 5'-Deoxyadenosine + 2 L-Methionine + Protoporphyrinogen IX  (cytosol)
   Genes: k141_45_93

97. 3-methyl-2-oxobutanoate hydroxymethyltransferase (MOHMT), EC 2.1.2.11
   3-Methyl-2-oxobutanoate + H2O + 5,10-Methylenetetrahydrofolate -> 2-Dehydropantoate + 5,6,7,8-Tetrahydrofolate  (cytosol)

98. 2-dehydropantoate 2-reductase (DPR), EC 1.1.1.169
   2-Dehydropantoate + H+ + NADPH -> NADP+ + (R)-Pantoate  (cytosol)
   Genes: k141_41_58 or k141_41_59

99. Pantothenate synthase (PANTS), EC 6.3.2.1
   Beta-Alanine + ATP + (R)-Pantoate -> AMP + H+ + (R)-Pantothenate + Diphosphate  (cytosol)
   Genes: k141_36_25

100. Pantothenate kinase (PNTK), EC 2.7.1.33
   ATP + (R)-Pantothenate -> D-4'-Phosphopantothenate + ADP + H+  (cytosol)
   Genes: k141_25_48

101. 4-Hydroxy-L-threonine kinase (4HTHRK), EC 2.7.1
   4-Hydroxy-L-threonine + ATP -> ADP + H+ + O-Phospho-4-hydroxy-L-threonine  (cytosol)

102. 4-Hydroxy-L-threonine synthase (4HTHRS), EC 4.2.3.1
   H2O + O-Phospho-4-hydroxy-L-threonine -> 4-Hydroxy-L-threonine + Phosphate  (cytosol)
   Genes: k141_38_76

103. Pyridoxine 5-phosphate phosphatase (PDXPP), EC 3.1.3.74
   H2O + Pyridoxine 5'-phosphate -> Phosphate + Pyridoxine  (cytosol)
   Genes: k141_70_62

104. Pyridoxine kinase (PYDXNK), EC 2.7.1.35
   ATP + Pyridoxine -> ADP + H+ + Pyridoxine 5'-phosphate  (cytosol)
   Genes: k141_20_11